iCN718 strain model 470.2423: Nitrogen metabolism
Organism: Acinetobacter baumannii strain 470.2423
13 reactions and 15 genes.

1. HCO3 equilibration reaction, EC 4.2.1.1
   CO2 + H2O => H+ + Bicarbonate  (cytosol)
   Genes: ABAYE0262 or ABAYE2809

2. Nitrate reductase (Menaquinol-8)
   2 H+ [cytosol] + Menaquinol 8 [cytosol] + Nitrate [cytosol] => H2O [cytosol] + 2 H+ [extracellular space] + Menaquinone 8 [cytosol] + Nitrite [cytosol]
   Genes: ABAYE1546

3. Nitrite Reductase (NADH), EC 1.7.1.15, 1.7.1.4
   5 H+ + 3 NADH + Nitrite => 2 H2O + 3 NAD+ + Ammonium  (cytosol)
   Genes: ABAYE1544

4. Nitrite Reductase (NADPH), EC 1.7.1.4
   5 H+ + 3 NADPH + Nitrite => 2 H2O + 3 NADP+ + Ammonium  (cytosol)
   Genes: ABAYE1544

5. 2-nitropropane dioxygenase, EC 1.13.11.32, 1.13.12.16
   2 2-Nitropropane + O2 <=> 2 Acetone + 2 H+ + 2 Nitrite  (cytosol)
   Genes: ABAYE0966 or ABAYE2310

6. L-aspartase, EC 4.3.1.1
   L-Aspartate <=> Fumarate + Ammonium  (cytosol)
   Genes: aspA [ABAYE1921]

7. D-Amino acid dehydrogenase, EC 1.4.99.1
   D-Alanine + FAD + H2O <=> FADH2 + Ammonium + Pyruvate  (cytosol)
   Genes: ABAYE1567 or ABAYE3774

8. ANDO1
   Anthranilate + NADH + O2 => Catechol + CO2 + NAD+ + Ammonia  (cytosol)
   Genes: ABAYE1896 and ABAYE1897

9. ANDO2
   Anthranilate + NADPH + O2 => Catechol + CO2 + NADP+ + Ammonia  (cytosol)
   Genes: ABAYE1896 and ABAYE1897

10. Glutamate synthase (NADPH), EC 1.4.1.13
   2-Oxoglutarate + L-Glutamine + H+ + NADPH <=> 2 L-Glutamate + NADP+  (cytosol)
   Genes: ABAYE0298 and ABAYE0299

11. Glutamate synthase  NADH2, EC 1.4.1.14
   2-Oxoglutarate + L-Glutamine + H+ + NADH <=> 2 L-Glutamate + NAD+  (cytosol)
   Genes: ABAYE0298 and ABAYE0299

12. Glutamate dehydrogenase (NAD), EC 1.4.1.2, 1.4.1.3, 1.4.1.4
   L-Glutamate + H2O + NAD+ <=> 2-Oxoglutarate + 2 H+ + NADH + Ammonia  (cytosol)
   Genes: ABAYE0351 or ABAYE2764

13. Glutamate dehydrogenase (NADP), EC 1.4.1.13, 1.4.1.3, 1.4.1.4
   L-Glutamate + H2O + NADP+ <=> 2-Oxoglutarate + H+ + NADPH + Ammonium  (cytosol)
   Genes: ABAYE0351 or ABAYE2764